Organism: Homo sapiens
Category: Metabolite Pathway / Metabolic

## Description
A triglyceride (TG, triacylglycerol, TAG, or triacylglyceride) is an ester derived from glycerol and three fatty acids. Triglycerides are the main constituents of body fat in humans and other animals, as well as vegetable fat. They are also present in the blood to enable the bidirectional transference of adipose fat and blood glucose from the liver, and are a major component of human skin oils. (Wikipedia) De novo biosynthesis of triglycerides is also known as the phosphatidic acid pathway, and it is mainly associated with the liver and adipose tissue. All membrane-localized enzymes are coloured dark green in the image. First, dihydroxyacetone phosphate (or glycerone phosphate) from glycolysis is used by the cytosolic enzyme glycerol-3-phosphate dehydrogenase [NAD(+)] to synthesize sn-glycerol 3-phosphate. Second, the mitochondrial outer membrane enzyme glycerol-3-phosphate acyltransferase esterifies an acyl-group to the sn-1 position of sn-glycerol 3-phosphate to form 1-acyl-sn-glycerol 3-phosphate (lysophosphatidic acid or LPA). The next three steps are localized to the endoplasmic reticulum membrane. The enzyme 1-acyl-sn-glycerol-3-phosphate acyltransferase converts LPA into phosphatidic acid (1,2-diacyl-sn-glycerol 3-phosphate) by esterifying an acyl-group to the sn-2 position of the glycerol backbone. Next, magnesium-dependent phosphatidate phosphatase catalyzes the conversion of phosphatidic acid into diacylglycerol. Last, the enzyme diacylglycerol O-acyltransferase synthesizes triacylglycerol from diacylglycerol and a fatty acyl-CoA.

## Proteins
Glycerol-3-phosphate acyltransferase 1, mitochondrial (GPAM, Q9HCL2); Glycerol-3-phosphate dehydrogenase [NAD(+)], cytoplasmic (GPD1, P21695); 1-acyl-sn-glycerol-3-phosphate acyltransferase alpha (AGPAT1, Q99943); Diacylglycerol O-acyltransferase 1 (DGAT1, O75907); Phosphatidate phosphatase LPIN1 (LPIN1, Q14693)

## Metabolites
Coenzyme A; DG(20:1(11Z)/20:4(8Z,11Z,14Z,17Z)/0:0); Dihydroxyacetone phosphate; Eicosatetraenoyl-CoA; Glycerol 3-phosphate; Gondoyl-CoA; Hydrogen Ion; LPA(20:1(11Z)/0:0); NAD; NADH; PA(20:1(11Z)/20:4(8Z,11Z,14Z,17Z)); Phosphate; TG(20:1(11Z)/20:4(8Z,11Z,14Z,17Z)/18:3(6Z,9Z,12Z)); Water; gamma-Linolenoyl-CoA

## Reactions and transport
1. NADH + Dihydroxyacetone phosphate + Hydrogen Ion => NAD + Glycerol 3-phosphate; enzyme: Glycerol-3-phosphate dehydrogenase [NAD(+)], cytoplasmic (GPD1)
2. Gondoyl-CoA + Glycerol 3-phosphate => Coenzyme A + LPA(20:1(11Z)/0:0); enzyme: Glycerol-3-phosphate acyltransferase 1, mitochondrial (GPAM)
3. LPA(20:1(11Z)/0:0) + Eicosatetraenoyl-CoA => Coenzyme A + PA(20:1(11Z)/20:4(8Z,11Z,14Z,17Z)); enzyme: 1-acyl-sn-glycerol-3-phosphate acyltransferase alpha (AGPAT1)
4. Water + PA(20:1(11Z)/20:4(8Z,11Z,14Z,17Z)) => DG(20:1(11Z)/20:4(8Z,11Z,14Z,17Z)/0:0) + Phosphate; enzyme: Phosphatidate phosphatase LPIN1 (LPIN1)
5. DG(20:1(11Z)/20:4(8Z,11Z,14Z,17Z)/0:0) + gamma-Linolenoyl-CoA => Coenzyme A + TG(20:1(11Z)/20:4(8Z,11Z,14Z,17Z)/18:3(6Z,9Z,12Z)); enzyme: Diacylglycerol O-acyltransferase 1 (DGAT1)

## Linked pathways
Glycolysis via Dihydroxyacetone phosphate

## References
PMID 18238778, PMID 21873652, PMID 16214399, PMID 8944226, PMID 24549054, PMID 7772607, PMID 14702039, PMID 17974005

Pathway: De Novo Triacylglycerol Biosynthesis TG(20:1(11Z)/20:4(8Z,11Z,14Z,17Z)/18:3(6Z,9Z,12Z)) (SMP0022935, PW023810)